Biosynthesis of cofactors - Rhodospirillum centenum (part 1 of 2)
KEGG pathway rce01240
Organism: Rhodospirillum centenum (Prokaryotes > Bacteria > Alphaproteobacteria > Rhodospirillum)
Derived from the reference map by orthology, which does not show that the pathway is active here.
Class: Pathway map

## Cobalamin biosynthesis, cobyrinate a,c-diamide => cobalamin (module M00122, complete in this genome)
1) Cob(II)yrinate a,c diamide => Adenosyl cobyrinate a,c diamide. 2 ATP + 2 Cob(II)yrinate a,c diamide + [Reduced NADPH---hemoprotein reductase] <=> 2 Triphosphate + 2 Adenosyl cobyrinate a,c diamide + [Oxidized NADPH---hemoprotein reductase] (R12184, EC 2.5.1.17). Catalysed by cob(I)alamin adenosyltransferase: RC1_0324, RC1_4111.
2) Adenosyl cobyrinate a,c diamide => Adenosyl cobyrinate hexaamide. Adenosyl cobyrinate a,c diamide + 4 L-Glutamine + 4 ATP + 4 H2O <=> Adenosyl cobyrinate hexaamide + 4 L-Glutamate + 4 Orthophosphate + 4 ADP (R05225, EC 6.3.5.10). Catalysed by adenosylcobyric acid synthase: cobQ (RC1_0321).
3) Adenosyl cobyrinate hexaamide => Adenosyl cobinamide. ATP + Adenosyl cobyrinate hexaamide + (R)-1-Aminopropan-2-ol <=> ADP + Orthophosphate + Adenosyl cobinamide (R07302, EC 6.3.1.10). Catalysed by cobalamin biosynthesis protein CobC: cobC (RC1_3874); adenosylcobinamide-phosphate synthase: cobD (RC1_0322), cobD (RC1_2367).
4) Adenosyl cobinamide => Adenosyl cobinamide phosphate. Adenosyl cobinamide + ATP <=> Adenosyl cobinamide phosphate + ADP (R05221, EC 2.7.1.156). Catalysed by adenosylcobinamide kinase / adenosylcobinamide-phosphate guanylyltransferase: cobU (RC1_0323). Alternatively: Adenosyl cobinamide + GTP <=> Adenosyl cobinamide phosphate + GDP (R06558, EC 2.7.1.156). Catalysed by adenosylcobinamide kinase / adenosylcobinamide-phosphate guanylyltransferase: cobU.
Alternative to steps 3-4: Adenosyl cobyrinate hexaamide => Adenosyl cobinamide phosphate. Adenosyl cobyrinate hexaamide + D-1-Aminopropan-2-ol O-phosphate + ATP <=> Adenosyl cobinamide phosphate + ADP + Orthophosphate (R06529, EC 6.3.1.10). Catalysed by cobalamin biosynthesis protein CobC: cobC; adenosylcobinamide-phosphate synthase: cobD.
5) Adenosyl cobinamide phosphate => Adenosine-GDP-cobinamide. Adenosyl cobinamide phosphate + GTP <=> Adenosine-GDP-cobinamide + Diphosphate (R05222, EC 2.7.7.62). Catalysed by adenosylcobinamide kinase / adenosylcobinamide-phosphate guanylyltransferase: cobU.
6) New starting compound: Dimethylbenzimidazole => N1-(5-Phospho-alpha-D-ribosyl)-5,6-dimethylbenzimidazole. Nicotinate D-ribonucleotide + Dimethylbenzimidazole <=> Nicotinate + N1-(5-Phospho-alpha-D-ribosyl)-5,6-dimethylbenzimidazole + H+ (R04148, EC 2.4.2.21). Catalysed by nicotinate-nucleotide--dimethylbenzimidazole phosphoribosyltransferase: cobT (RC1_2371).
7) N1-(5-Phospho-alpha-D-ribosyl)-5,6-dimethylbenzimidazole => alpha-Ribazole. N1-(5-Phospho-alpha-D-ribosyl)-5,6-dimethylbenzimidazole + H2O <=> alpha-Ribazole + Orthophosphate (R04594, EC 3.1.3.73). Catalysed by alpha-ribazole phosphatase: RC1_2369.
8) Adenosine-GDP-cobinamide + alpha-Ribazole => Cobamide coenzyme. Cobamide coenzyme + GMP <=> Adenosine-GDP-cobinamide + alpha-Ribazole (R05223, EC 2.7.8.26). Catalysed by adenosylcobinamide-GDP ribazoletransferase: cobS (RC1_2370).

## Tetrahydrofolate biosynthesis, GTP => THF (module M00126, complete in this genome)
1) GTP => Formamidopyrimidine nucleoside triphosphate. GTP + H2O <=> Formamidopyrimidine nucleoside triphosphate (R00428, EC 3.5.4.16). Catalysed by GTP cyclohydrolase IA: folE (RC1_2374).
2) Formamidopyrimidine nucleoside triphosphate => 2,5-Diaminopyrimidine nucleoside triphosphate. Formamidopyrimidine nucleoside triphosphate + H2O <=> 2,5-Diaminopyrimidine nucleoside triphosphate + Formate (R05046, EC 3.5.4.16). Catalysed by GTP cyclohydrolase IA: folE.
3) 2,5-Diaminopyrimidine nucleoside triphosphate <=> 2,5-Diamino-6-(5'-triphosphoryl-3',4'-trihydroxy-2'-oxopentyl)-amino-4-oxopyrimidine (R05048, EC 3.5.4.16). Catalysed by GTP cyclohydrolase IA: folE.
4) 2,5-Diamino-6-(5'-triphosphoryl-3',4'-trihydroxy-2'-oxopentyl)-amino-4-oxopyrimidine => 7,8-Dihydroneopterin 3'-triphosphate. 7,8-Dihydroneopterin 3'-triphosphate + H2O <=> 2,5-Diamino-6-(5'-triphosphoryl-3',4'-trihydroxy-2'-oxopentyl)-amino-4-oxopyrimidine (R04639, EC 3.5.4.16). Catalysed by GTP cyclohydrolase IA: folE.
5) 7,8-Dihydroneopterin 3'-triphosphate => Dihydroneopterin phosphate. Reaction R04638. No gene is listed for this step.
6) Dihydroneopterin phosphate => 7,8-Dihydroneopterin. Reaction R04621. No gene is listed for this step.
Alternative to steps 5-6: 7,8-Dihydroneopterin 3'-triphosphate => 7,8-Dihydroneopterin. 7,8-Dihydroneopterin 3'-triphosphate + 3 H2O <=> 7,8-Dihydroneopterin + 3 Orthophosphate (R04620, EC 3.1.3.1). Catalysed by alkaline phosphatase D: RC1_0026, phoD (RC1_0246), RC1_0290, phoD (RC1_2391), phoD (RC1_4042).
7) 7,8-Dihydroneopterin => 6-(Hydroxymethyl)-7,8-dihydropterin. 7,8-Dihydroneopterin <=> Glycolaldehyde + 6-(Hydroxymethyl)-7,8-dihydropterin (R03504, EC 4.1.2.25). Catalysed by 7,8-dihydroneopterin aldolase/epimerase/oxygenase: folB (RC1_3172).
8) 6-(Hydroxymethyl)-7,8-dihydropterin => 6-Hydroxymethyl-7,8-dihydropterin diphosphate. ATP + 6-(Hydroxymethyl)-7,8-dihydropterin <=> AMP + 6-Hydroxymethyl-7,8-dihydropterin diphosphate (R03503, EC 2.7.6.3). Catalysed by 2-amino-4-hydroxy-6-hydroxymethyldihydropteridine diphosphokinase: folK (RC1_1501).
9) From the product of step 7: 6-(Hydroxymethyl)-7,8-dihydropterin => Dihydropteroate. 6-(Hydroxymethyl)-7,8-dihydropterin + 4-Aminobenzoate <=> Dihydropteroate + H2O (R03066, EC 2.5.1.15). Catalysed by dihydropteroate synthase: folP (RC1_1795).
10) From the product of step 8: 6-Hydroxymethyl-7,8-dihydropterin diphosphate => Dihydropteroate. 6-Hydroxymethyl-7,8-dihydropterin diphosphate + 4-Aminobenzoate <=> Diphosphate + Dihydropteroate (R03067, EC 2.5.1.15). Catalysed by dihydropteroate synthase: folP.
11) Dihydropteroate => Dihydrofolate. ATP + Dihydropteroate + L-Glutamate <=> ADP + Orthophosphate + Dihydrofolate (R02237, EC 6.3.2.12, 6.3.2.17). Catalysed by dihydrofolate synthase / folylpolyglutamate synthase: folC (RC1_2834).
12) Dihydrofolate <=> Tetrahydrofolate. Tetrahydrofolate + NAD+ <=> Dihydrofolate + NADH + H+ (R00936, EC 1.5.1.3). Catalysed by dihydrofolate reductase: folA (RC1_1989). Alternatively: Tetrahydrofolate + NADP+ <=> Dihydrofolate + NADPH + H+ (R00939, EC 1.5.1.3). Catalysed by dihydrofolate reductase: folA.

## Pyrimidine ribonucleotide biosynthesis, UMP => UDP/UTP,CDP/CTP (module M00052, complete in this genome)
1) UMP <=> UDP. ATP + UMP <=> ADP + UDP (R00158, EC 2.7.4.22). Catalysed by uridylate kinase: pyrH (RC1_1206).
2) UDP <=> UTP. ATP + UDP <=> ADP + UTP (R00156, EC 2.7.4.6). Catalysed by nucleoside-diphosphate kinase: ndk (RC1_1554).
3) UTP => CTP. ATP + UTP + Ammonia <=> ADP + Orthophosphate + CTP (R00571, EC 6.3.4.2). Catalysed by CTP synthase: pyrG (RC1_0114). Alternatively: ATP + UTP + L-Glutamine + H2O <=> ADP + Orthophosphate + CTP + L-Glutamate (R00573, EC 6.3.4.2). Catalysed by CTP synthase: pyrG.
4) CTP <=> CDP. ATP + CDP <=> ADP + CTP (R00570, EC 2.7.4.6). Catalysed by nucleoside-diphosphate kinase: ndk.

## NAD biosynthesis, aspartate => quinolinate => NAD (module M00115, complete in this genome)
1) L-Aspartate => Iminoaspartate. L-Aspartate + Oxygen <=> Iminoaspartate + Hydrogen peroxide (R00481, EC 1.4.3.16). Catalysed by L-aspartate oxidase: nadB (RC1_2990).
2) Iminoaspartate => Quinolinate. Quinolinate + 2 H2O + Orthophosphate <=> Iminoaspartate + Glycerone phosphate (R04292, EC 2.5.1.72). Catalysed by quinolinate synthase: nadA (RC1_2989).
3) Quinolinate => Nicotinate D-ribonucleotide. Nicotinate D-ribonucleotide + Diphosphate + CO2 <=> Quinolinate + 5-Phospho-alpha-D-ribose 1-diphosphate (R03348, EC 2.4.2.19). Catalysed by nicotinate-nucleotide pyrophosphorylase (carboxylating): nadC (RC1_2991).
4) Nicotinate D-ribonucleotide => Deamino-NAD+. ATP + Nicotinate D-ribonucleotide <=> Diphosphate + Deamino-NAD+ (R03005, EC 2.7.7.18). Catalysed by nicotinate-nucleotide adenylyltransferase: nadD (RC1_1914).
5) Deamino-NAD+ => NAD+. ATP + Deamino-NAD+ + Ammonia <=> AMP + Diphosphate + NAD+ (R00189, EC 6.3.1.5). Catalysed by NAD+ synthase: nadE (RC1_0958).

## Pantothenate biosynthesis, valine/L-aspartate => pantothenate (module M00119, complete in this genome)
1) L-Valine <=> 3-Methyl-2-oxobutanoic acid. L-Valine + 2-Oxoglutarate <=> 3-Methyl-2-oxobutanoic acid + L-Glutamate (R01214, EC 2.6.1.42). Catalysed by branched-chain amino acid aminotransferase: ilvE (RC1_0573), ilvE (RC1_1891).
2) 3-Methyl-2-oxobutanoic acid => 2-Dehydropantoate. 5,10-Methylenetetrahydrofolate + 3-Methyl-2-oxobutanoic acid + H2O <=> Tetrahydrofolate + 2-Dehydropantoate (R01226, EC 2.1.2.11). Catalysed by 3-methyl-2-oxobutanoate hydroxymethyltransferase: panB (RC1_3500).
3) 2-Dehydropantoate => (R)-Pantoate. (R)-Pantoate + NADP+ <=> 2-Dehydropantoate + NADPH + H+ (R02472, EC 1.1.1.169). Catalysed by 2-dehydropantoate 2-reductase: panE (RC1_3452).
4) New starting compound: L-Aspartate => beta-Alanine. L-Aspartate <=> beta-Alanine + CO2 (R00489, EC 4.1.1.11). Catalysed by aspartate 1-decarboxylase: panD (RC1_2273).
5) (R)-Pantoate + beta-Alanine => Pantothenate. ATP + (R)-Pantoate + beta-Alanine <=> AMP + Diphosphate + Pantothenate (R02473, EC 6.3.2.1). Catalysed by pantoate--beta-alanine ligase: panC (RC1_0595).

## Coenzyme A biosynthesis, pantothenate => CoA (module M00120, complete in this genome)
1) Pantothenate => D-4'-Phosphopantothenate. ATP + Pantothenate <=> ADP + D-4'-Phosphopantothenate (R03018, EC 2.7.1.33). Catalysed by type III pantothenate kinase: RC1_1225.
2) D-4'-Phosphopantothenate => (R)-4'-Phosphopantothenoyl-L-cysteine. CTP + D-4'-Phosphopantothenate + L-Cysteine <=> CMP + Diphosphate + (R)-4'-Phosphopantothenoyl-L-cysteine (R04231, EC 6.3.2.5). Catalysed by phosphopantothenoylcysteine decarboxylase / phosphopantothenate---cysteine ligase: coaBC (RC1_3042).
3) (R)-4'-Phosphopantothenoyl-L-cysteine => Pantetheine 4'-phosphate. (R)-4'-Phosphopantothenoyl-L-cysteine <=> Pantetheine 4'-phosphate + CO2 (R03269, EC 4.1.1.36). Catalysed by phosphopantothenoylcysteine decarboxylase / phosphopantothenate---cysteine ligase: coaBC.
4) Pantetheine 4'-phosphate => Dephospho-CoA. ATP + Pantetheine 4'-phosphate <=> Diphosphate + Dephospho-CoA (R03035, EC 2.7.7.3). Catalysed by pantetheine-phosphate adenylyltransferase: coaD (RC1_1060).
5) Dephospho-CoA => CoA. ATP + Dephospho-CoA <=> ADP + CoA (R00130, EC 2.7.1.24). Catalysed by dephospho-CoA kinase: coaE (RC1_2802).

## Molybdenum cofactor biosynthesis, GTP => molybdenum cofactor (module M00880, complete in this genome)
1) GTP => (8S)-3',8-Cyclo-7,8-dihydroguanosine 5'-triphosphate. GTP + S-Adenosyl-L-methionine + Reduced acceptor <=> (8S)-3',8-Cyclo-7,8-dihydroguanosine 5'-triphosphate + 5'-Deoxyadenosine + L-Methionine + Acceptor (R09394, EC 4.1.99.22). Catalysed by GTP 3',8-cyclase: moaA (RC1_1762).
2) (8S)-3',8-Cyclo-7,8-dihydroguanosine 5'-triphosphate => Precursor Z. (8S)-3',8-Cyclo-7,8-dihydroguanosine 5'-triphosphate + H2O <=> Precursor Z + Diphosphate (R11372, EC 4.6.1.17). Catalysed by cyclic pyranopterin monophosphate synthase: moaC (RC1_0102).
3) Precursor Z => Molybdopterin. Precursor Z + 2 Thiocarboxy-[sulfur-carrier protein] <=> Molybdopterin + 2 Sulfur-carrier protein (R09395, EC 2.8.1.12). Catalysed by molybdopterin synthase catalytic subunit: moaE (RC1_1889).
4) Molybdopterin => Adenylated molybdopterin. ATP + Molybdopterin <=> Diphosphate + Adenylated molybdopterin (R09726, EC 2.7.7.75). Catalysed by molybdopterin adenylyltransferase: moaB (RC1_3185).
5) Adenylated molybdopterin => Molybdoenzyme molybdenum cofactor. Adenylated molybdopterin + Molybdate <=> Molybdoenzyme molybdenum cofactor + AMP + H2O (R09735, EC 2.10.1.1). Catalysed by molybdopterin molybdotransferase: moeA (RC1_0101), moeA (RC1_0786).

## Adenine ribonucleotide biosynthesis, IMP => ADP,ATP (module M00049, complete in this genome)
1) IMP => N6-(1,2-Dicarboxyethyl)-AMP. GTP + IMP + L-Aspartate <=> GDP + Orthophosphate + N6-(1,2-Dicarboxyethyl)-AMP (R01135, EC 6.3.4.4). Catalysed by adenylosuccinate synthase: purA (RC1_1720).
2) N6-(1,2-Dicarboxyethyl)-AMP => AMP. N6-(1,2-Dicarboxyethyl)-AMP <=> Fumarate + AMP (R01083, EC 4.3.2.2). Catalysed by adenylosuccinate lyase: purB (RC1_3387).
3) AMP => ADP. ATP + AMP <=> 2 ADP (R00127, EC 2.7.4.3). Catalysed by adenylate kinase: RC1_0732.
4) ADP => ATP. ATP + NDP <=> ADP + Nucleoside triphosphate (R00331, EC 2.7.4.6). Catalysed by nucleoside-diphosphate kinase: ndk.

## Lipoic acid biosynthesis, plants and bacteria, octanoyl-ACP => dihydrolipoyl-E2/H (module M00881, complete in this genome)
1) Octanoyl-[acp] => [Lipoyl-carrier protein E2]-N6-octanoyl-L-lysine. Octanoyl-[acp] + Lipoyl-carrier protein E2 <=> [Lipoyl-carrier protein E2]-N6-octanoyl-L-lysine + Acyl-carrier protein (R12427, EC 2.3.1.181). Catalysed by lipoyl(octanoyl) transferase: lipB (RC1_0407).
2) [Lipoyl-carrier protein E2]-N6-octanoyl-L-lysine => Enzyme N6-(dihydrolipoyl)lysine. [Lipoyl-carrier protein E2]-N6-octanoyl-L-lysine + [Fe-S] cluster scaffold protein carrying a [4Fe-4S]2+ cluster + 2 S-Adenosyl-L-methionine + 2 Reduced [2Fe-2S] ferredoxin + 8 H+ <=> Enzyme N6-(dihydrolipoyl)lysine + [Fe-S] cluster scaffold protein + 2 Hydrogen sulfide + 4 Fe2+ + 2 L-Methionine + 2 5'-Deoxyadenosine + 2 Oxidized [2Fe-2S] ferredoxin (R12423, EC 2.8.1.8). Catalysed by lipoyl synthase: lipA (RC1_0123).
3) From the substrate of step 1: Octanoyl-[acp] => [Glycine cleavage system H]-N6-octanoyl-L-lysine. Octanoyl-[acp] + Glycine cleavage system H <=> [Glycine cleavage system H]-N6-octanoyl-L-lysine + Acyl-carrier protein (R12428, EC 2.3.1.181). Catalysed by lipoyl(octanoyl) transferase: lipB.
4) [Glycine cleavage system H]-N6-octanoyl-L-lysine => Dihydrolipoylprotein. [Glycine cleavage system H]-N6-octanoyl-L-lysine + [Fe-S] cluster scaffold protein carrying a [4Fe-4S]2+ cluster + 2 S-Adenosyl-L-methionine + 2 Reduced [2Fe-2S] ferredoxin + 8 H+ <=> Dihydrolipoylprotein + [Fe-S] cluster scaffold protein + 2 Hydrogen sulfide + 4 Fe2+ + 2 L-Methionine + 2 5'-Deoxyadenosine + 2 Oxidized [2Fe-2S] ferredoxin (R12424, EC 2.8.1.8). Catalysed by lipoyl synthase: lipA.

## Glutathione biosynthesis, glutamate => glutathione (module M00118, complete in this genome)
1) L-Glutamate => gamma-L-Glutamyl-L-cysteine. ATP + L-Glutamate + L-Cysteine <=> ADP + Orthophosphate + gamma-L-Glutamyl-L-cysteine (R00894, EC 6.3.2.2). Catalysed by glutamate---cysteine ligase: gshA (RC1_3628).
2) gamma-L-Glutamyl-L-cysteine => Glutathione. ATP + gamma-L-Glutamyl-L-cysteine + Glycine <=> ADP + Orthophosphate + Glutathione (R00497, EC 6.3.2.3). Catalysed by glutathione synthase: gshB (RC1_2878).

## Heme biosynthesis, plants and bacteria, glutamate => heme (module M00121, partly present)
1) L-Glutamate => L-Glutamyl-tRNA(Glu). tRNA(Glu) + L-Glutamate + ATP <=> L-Glutamyl-tRNA(Glu) + Diphosphate + AMP (R05578, EC 6.1.1.17). Catalysed by glutamyl-tRNA synthetase: gltX (RC1_0975), gltX (RC1_1191).
2) L-Glutamyl-tRNA(Glu) => (S)-4-Amino-5-oxopentanoate. Reaction R04109. No gene is listed for this step.
3) (S)-4-Amino-5-oxopentanoate => 5-Aminolevulinate. Reaction R02272. No gene is listed for this step.
4) 5-Aminolevulinate => Porphobilinogen. 2 5-Aminolevulinate <=> Porphobilinogen + 2 H2O (R00036, EC 4.2.1.24). Catalysed by porphobilinogen synthase: hemB (RC1_1353).
5) Porphobilinogen => Hydroxymethylbilane. 4 Porphobilinogen + H2O <=> Hydroxymethylbilane + 4 Ammonia (R00084, EC 2.5.1.61). Catalysed by hydroxymethylbilane synthase: hemC (RC1_2363).
6) Hydroxymethylbilane => Uroporphyrinogen III. Hydroxymethylbilane <=> Uroporphyrinogen III + H2O (R03165, EC 4.2.1.75). Catalysed by uroporphyrinogen-III synthase: hemD (RC1_2364).
7) Uroporphyrinogen III => Coproporphyrinogen III. Uroporphyrinogen III <=> Coproporphyrinogen III + 4 CO2 (R03197, EC 4.1.1.37). Catalysed by uroporphyrinogen decarboxylase: hemE (RC1_2798).
8) Coproporphyrinogen III => Protoporphyrinogen IX. Coproporphyrinogen III + Oxygen <=> Protoporphyrinogen IX + 2 CO2 + 2 H2O (R03220, EC 1.3.3.3). Catalysed by coproporphyrinogen III oxidase: hemF (RC1_3420). Alternatively: Coproporphyrinogen III + 2 S-Adenosyl-L-methionine <=> Protoporphyrinogen IX + 2 CO2 + 2 L-Methionine + 2 5'-Deoxyadenosine (R06895, EC 1.3.98.3). Catalysed by oxygen-independent coproporphyrinogen III oxidase: hemN (RC1_3176).
9) Protoporphyrinogen IX => Protoporphyrin. Protoporphyrinogen IX + 3 Acceptor <=> Protoporphyrin + 3 Reduced acceptor (R12605, EC 1.3.99.-). Catalysed by protoporphyrinogen IX oxidase: RC1_2796.
10) Protoporphyrin => Heme. Protoporphyrin + Fe2+ <=> Heme + 2 H+ (R00310, EC 4.98.1.1). Catalysed by protoporphyrin/coproporphyrin ferrochelatase: hemH (RC1_2797), hemH (RC1_3547).

## Riboflavin biosynthesis, plants and bacteria, GTP => riboflavin/FMN/FAD (module M00125, partly present)
1) GTP => 2,5-Diamino-6-(5-phospho-D-ribosylamino)pyrimidin-4(3H)-one. GTP + 4 H2O <=> Formate + 2,5-Diamino-6-(5-phospho-D-ribosylamino)pyrimidin-4(3H)-one + 2 Orthophosphate (R00425, EC 3.5.4.25). Catalysed by GTP cyclohydrolase II: ribA (RC1_2933); 3,4-dihydroxy 2-butanone 4-phosphate synthase / GTP cyclohydrolase II: ribAB (RC1_1338).
2) 2,5-Diamino-6-(5-phospho-D-ribosylamino)pyrimidin-4(3H)-one => 5-Amino-6-(5'-phosphoribosylamino)uracil. 2,5-Diamino-6-(5-phospho-D-ribosylamino)pyrimidin-4(3H)-one + H2O <=> 5-Amino-6-(5'-phosphoribosylamino)uracil + Ammonia (R03459, EC 3.5.4.26). Catalysed by diaminohydroxyphosphoribosylaminopyrimidine deaminase / 5-amino-6-(5-phosphoribosylamino)uracil reductase: ribD (RC1_1340).
3) 5-Amino-6-(5'-phosphoribosylamino)uracil => 5-Amino-6-(5'-phospho-D-ribitylamino)uracil. 5-Amino-6-(5'-phospho-D-ribitylamino)uracil + NADP+ <=> 5-Amino-6-(5'-phosphoribosylamino)uracil + NADPH + H+ (R03458, EC 1.1.1.193). Catalysed by diaminohydroxyphosphoribosylaminopyrimidine deaminase / 5-amino-6-(5-phosphoribosylamino)uracil reductase: ribD.
4) 5-Amino-6-(5'-phospho-D-ribitylamino)uracil => 5-Amino-6-(1-D-ribitylamino)uracil. Reaction R07280. No gene is listed for this step.
5) New starting compound: D-Ribulose 5-phosphate => L-3,4-Dihydroxybutan-2-one 4-phosphate. D-Ribulose 5-phosphate <=> L-3,4-Dihydroxybutan-2-one 4-phosphate + Formate (R07281, EC 4.1.99.12). Catalysed by 3,4-dihydroxy 2-butanone 4-phosphate synthase / GTP cyclohydrolase II: ribAB.
6) 5-Amino-6-(1-D-ribitylamino)uracil + L-3,4-Dihydroxybutan-2-one 4-phosphate => 6,7-Dimethyl-8-(D-ribityl)lumazine. 5-Amino-6-(1-D-ribitylamino)uracil + L-3,4-Dihydroxybutan-2-one 4-phosphate <=> 6,7-Dimethyl-8-(D-ribityl)lumazine + 2 H2O + Orthophosphate (R04457, EC 2.5.1.78). Catalysed by 6,7-dimethyl-8-ribityllumazine synthase: ribH (RC1_1337).
7) 6,7-Dimethyl-8-(D-ribityl)lumazine => Riboflavin. 2 6,7-Dimethyl-8-(D-ribityl)lumazine <=> Riboflavin + 5-Amino-6-(1-D-ribitylamino)uracil (R00066, EC 2.5.1.9). Catalysed by riboflavin synthase: ribE (RC1_1339).
8) Riboflavin => FMN. ATP + Riboflavin <=> ADP + FMN (R00549, EC 2.7.1.26). Catalysed by riboflavin kinase / FMN adenylyltransferase: ribF (RC1_3582).
9) FMN => FAD. ATP + FMN <=> Diphosphate + FAD (R00161, EC 2.7.7.2). Catalysed by riboflavin kinase / FMN adenylyltransferase: ribF.

## Pimeloyl-ACP biosynthesis, BioC-BioH pathway, malonyl-ACP => pimeloyl-ACP (module M00572, partly present)
1) Malonyl-[acyl-carrier protein] => Malonyl-[acp] methyl ester. Reaction R09543. No gene is listed for this step.
2) Malonyl-[acp] methyl ester => 3-Ketoglutaryl-[acp] methyl ester. Malonyl-[acp] methyl ester + Malonyl-[acyl-carrier protein] <=> 3-Ketoglutaryl-[acp] methyl ester + CO2 + Acyl-carrier protein (R10115, EC 2.3.1.179). Catalysed by 3-oxoacyl-[acyl-carrier-protein] synthase II: fabF (RC1_1569).
3) 3-Ketoglutaryl-[acp] methyl ester => 3-Hydroxyglutaryl-[acp] methyl ester. 3-Ketoglutaryl-[acp] methyl ester + NADPH + H+ <=> 3-Hydroxyglutaryl-[acp] methyl ester + NADP+ (R10116, EC 1.1.1.100). Catalysed by 3-oxoacyl-[acyl-carrier protein] reductase: fabG (RC1_1571).
4) 3-Hydroxyglutaryl-[acp] methyl ester => Enoylglutaryl-[acp] methyl ester. 3-Hydroxyglutaryl-[acp] methyl ester <=> Enoylglutaryl-[acp] methyl ester + H2O (R10117, EC 4.2.1.59). Catalysed by 3-hydroxyacyl-[acyl-carrier-protein] dehydratase: fabZ (RC1_1197).
5) Enoylglutaryl-[acp] methyl ester => Glutaryl-[acp] methyl ester. Enoylglutaryl-[acp] methyl ester + NADPH + H+ <=> Glutaryl-[acp] methyl ester + NADP+ (R10118, EC 1.3.1.10). Catalysed by enoyl-[acyl-carrier protein] reductase I: fabI (RC1_0577), RC1_0650.
6) Glutaryl-[acp] methyl ester => 3-Ketopimeloyl-[acp] methyl ester. Glutaryl-[acp] methyl ester + Malonyl-[acyl-carrier protein] <=> 3-Ketopimeloyl-[acp] methyl ester + CO2 + Acyl-carrier protein (R10119, EC 2.3.1.179). Catalysed by 3-oxoacyl-[acyl-carrier-protein] synthase II: fabF.
7) 3-Ketopimeloyl-[acp] methyl ester => 3-Hydroxypimeloyl-[acp] methyl ester. 3-Ketopimeloyl-[acp] methyl ester + NADPH + H+ <=> 3-Hydroxypimeloyl-[acp] methyl ester + NADP+ (R10120, EC 1.1.1.100). Catalysed by 3-oxoacyl-[acyl-carrier protein] reductase: fabG.
8) 3-Hydroxypimeloyl-[acp] methyl ester => Enoylpimeloyl-[acp] methyl ester. 3-Hydroxypimeloyl-[acp] methyl ester <=> Enoylpimeloyl-[acp] methyl ester + H2O (R10121, EC 4.2.1.59). Catalysed by 3-hydroxyacyl-[acyl-carrier-protein] dehydratase: fabZ.
9) Enoylpimeloyl-[acp] methyl ester => Pimeloyl-[acyl-carrier protein] methyl ester. Enoylpimeloyl-[acp] methyl ester + NADPH + H+ <=> Pimeloyl-[acyl-carrier protein] methyl ester + NADP+ (R10122, EC 1.3.1.10). Catalysed by enoyl-[acyl-carrier protein] reductase I: fabI, RC1_0650.
10) Pimeloyl-[acyl-carrier protein] methyl ester => Pimeloyl-[acyl-carrier protein]. Reaction R09725. No gene is listed for this step.

## Ubiquinone biosynthesis, prokaryotes, chorismate (+ polyprenyl-PP) => ubiquinol (module M00117, partly present)
1) Chorismate <=> 4-Hydroxybenzoate. Reaction R01302. No gene is listed for this step.
